Riboflavin metabolism in Pseudomonas putida KT2440
Subsystem of RA2 (SystemsBioinformatics/pub-data), a genome-scale metabolic model of Pseudomonas putida KT2440. It holds 13 reactions and 13 genes.

reaction | equation | compartment | EC | gene rule | PMID
GTP 7,8-8,9-dihydrolase (diphosphate-forming) | 3 H2O + GTP ⇌ Diphosphate + Formate + 2,5-Diamino-6-(5-phospho-D-ribosylamino)pyrimidin-4(3H)-one | system | 3.5.4.25 | PP_0522 or PP_0530 or PP_0516 or PP_3813 | -
D-ribulose 5-phosphate formate-lyase (L-3,4-dihydroxybutan-2-one 4-phosphate-forming) | D-Ribulose 5-phosphate ⇌ Formate + L-3,4-Dihydroxybutan-2-one 4-phosphate | system | 4.1.99.12 | PP_0522 or PP_0530 or PP_0516 or PP_3813 | -
5-amino-6-(D-ribitylamino)uracil butanedionetransferase | 5-Amino-6-(1-D-ribitylamino)uracil + L-3,4-Dihydroxybutan-2-one 4-phosphate ⇌ 2 H2O + Orthophosphate + 6,7-Dimethyl-8-(D-ribityl)lumazine | system | 2.5.1.78 | PP_0517 | -
6,7-Dimethyl-8-(1-D-ribityl)lumazine:6,7-dimethyl-8-(1-D-ribityl)lumazine 2,3-butanediyltransferase | 2 6,7-Dimethyl-8-(D-ribityl)lumazine ⇌ Riboflavin + 5-Amino-6-(1-D-ribitylamino)uracil | system | 2.5.1.9 | PP_0515 or PP_2916 | -
riboflavin-5-phosphate phosphohydrolase | H2O + FMN ⇌ Orthophosphate + Riboflavin | system | 3.1.3.2, 3.1.3.102 | PP_5231 | -
ATP:riboflavin 5'-phosphotransferase | ATP + Riboflavin ⇌ ADP + FMN | system | 2.7.1.26 | PP_0602 | -
ATP:FMN adenylyltransferase | ATP + FMN ⇌ Diphosphate + FAD | system | 2.7.7.2 | PP_0602 | -
FMNH2:NAD+ oxidoreductase | NAD+ + Reduced FMN ⇌ NADH + FMN + H+ | system | 1.5.1.36, 1.5.1.39, 1.5.1.41, 1.5.1.42 | PP_2490 | -
FMNH2:NADP+ oxidoreductase | NADP+ + Reduced FMN ⇌ NADPH + FMN + H+ | system | 1.5.1.38, 1.5.1.39, 1.5.1.- | PP_2764 or PP_2490 | -
5-amino-6-(5-phospho-D-ribitylamino)uracil phosphohydrolase | H2O + 5-Amino-6-(5'-phospho-D-ribitylamino)uracil ⇌ Orthophosphate + 5-Amino-6-(1-D-ribitylamino)uracil | system | 3.1.3.104 | PP_5231 | -
2,5-Diamino-6-hydroxy-4-(5-phosphoribosylamino)-pyrimidine 2-aminohydrolase | H2O + 2,5-Diamino-6-(5-phospho-D-ribosylamino)pyrimidin-4(3H)-one ⇌ Ammonia + 5-Amino-6-(5'-phosphoribosylamino)uracil | system | 3.5.4.26 | PP_0514 | -
5-amino-6-(5-phosphoribitylamino)uracil:NADP+ 1'-oxidoreductase | NADP+ + 5-Amino-6-(5'-phospho-D-ribitylamino)uracil ⇌ NADPH + H+ + 5-Amino-6-(5'-phosphoribosylamino)uracil | system | 1.1.1.193 | PP_0514 | -
R09083 | Oxygen + Reduced FMN ⇌ H2O + D-Erythrose 4-phosphate + Dimethylbenzimidazole | system | 1.13.11.79 | PP_1674 | -